2_gapfilling_blastp (AuReMe/MeneVal): benzimidazolyl adenosylcobamide biosynthesis from adenosylcobinamide-GDP
Organism: an organism or community that the file does not name
3 reactions and 5 genes.

1. Nicotinate-nucleotide--dimethylbenzimidazole phosphoribosyltransferase (RXN-19298)
   β-nicotinate D-ribonucleotide + benzimidazole -> benzimidazole ribotide phosphate + nicotinate + H+  (cytosol)
   Genes: (c2477) or (c1396) or (c1395)

2. Cobalamin [5'-phosphate] synthase (RXN-19302)
   adenosylcobinamide-GDP + benzimidazole ribotide phosphate -> GMP + Coα-[α-(benzimidazolyl)]-Coβ-adenosylcobamide 5'-phosphate + H+  (cytosol)
   Genes: c2478

3. Alpha-ribazole-5'-phosphate phosphatase (RXN-19326)
   Coα-[α-(benzimidazolyl)]-Coβ-adenosylcobamide 5'-phosphate + H2O -> Coα-[α-(benzimidazolyl)]-Coβ-adenosylcobamide + phosphate  (cytosol)
   Genes: c0729